One subsystem of bin19.mdl (vicru93/Community-scale-metabolic-modelling-in-AD), a genome-scale metabolic model of an organism or community that the file does not name: 9 reactions and 16 genes.
The model file names no subsystems; reactions are grouped by the subsystem or pathway that their identifiers have in BiGG, VMH, KEGG or MetaCyc, so a group may be only a fragment of its pathway.

1. L-arogenate:NADP+ oxidoreductase, EC 1.3.1.79, 1.3.1.78
   NADP + Pretyrosine -> NADPH + CO2 + L-Tyrosine  (cytosol)
   Genes: bin19.fa_assembly.RAST.CDS.1153 and bin19.fa_assembly.RAST.CDS.1153_mRNA
   Rhea 15418, 15420; KEGG R00733; MetaNetX MNXR106659

2. Phosphoenolpyruvate:3-phosphoshikimate 5-O-(1-carboxyvinyl)-transferase, EC 2.5.1.19
   Phosphoenolpyruvate + 3-phosphoshikimate <-> Phosphate + 5-O--1-Carboxyvinyl-3-phosphoshikimate  (cytosol)
   Genes: bin19.fa_assembly.RAST.CDS.1120_mRNA and bin19.fa_assembly.RAST.CDS.1152 and bin19.fa_assembly.RAST.CDS.1152_mRNA and bin19.fa_assembly.RAST.CDS.1120
   Rhea 21259; KEGG R03460; MetaNetX MNXR103226

3. 5-O-(1-Carboxyvinyl)-3-phosphoshikimate phosphate-lyase (chorismate-forming), EC 4.2.3.5
   5-O--1-Carboxyvinyl-3-phosphoshikimate -> Phosphate + Chorismate  (cytosol)
   Genes: bin19.fa_assembly.RAST.CDS.1151_mRNA and bin19.fa_assembly.RAST.CDS.1151 and bin19.fa_assembly.RAST.CDS.1119 and bin19.fa_assembly.RAST.CDS.1119_mRNA
   Rhea 21023, 21021; KEGG R01714; MetaNetX MNXR96709

4. Chorismate pyruvatemutase, EC 5.4.99.5
   Chorismate -> Prephenate  (cytosol)
   Genes: bin19.fa_assembly.RAST.CDS.1150 or (bin19.fa_assembly.RAST.CDS.39 and bin19.fa_assembly.RAST.CDS.1150)
   Rhea 13900; KEGG R01715; MetaNetX MNXR96708

5. Prephenate:NAD+ oxidoreductase(decarboxylating), EC 1.3.1.12
   NAD + Prephenate -> NADH + CO2 + p-hydroxyphenylpyruvate  (cytosol)
   Genes: bin19.fa_assembly.RAST.CDS.1120_mRNA and bin19.fa_assembly.RAST.CDS.1152 and bin19.fa_assembly.RAST.CDS.1152_mRNA and bin19.fa_assembly.RAST.CDS.1120
   Rhea 13870, 13872; KEGG R01728; MetaNetX MNXR103121

6. prephenate hydro-lyase (decarboxylating; phenylpyruvate-forming), EC 4.2.1.51, 4.2.1.91
   H+ + Prephenate -> H2O + CO2 + Phenylpyruvate  (cytosol)
   Genes: bin19.fa_assembly.RAST.CDS.1150 or (bin19.fa_assembly.RAST.CDS.39 and bin19.fa_assembly.RAST.CDS.1150)
   Rhea 21651; KEGG R01373; MetaNetX MNXR138717, MNXR126086

7. Phosphoenolpyruvate:D-erythrose-4-phosphate C-(1-carboxyvinyl)transferase (phosphate hydrolysing, 2-carboxy-2-oxoethyl-forming), EC 2.5.1.54, 4.1.2.15
   H2O + Phosphoenolpyruvate + D-Erythrose4-phosphate -> Phosphate + DAHP  (cytosol)
   Genes: bin19.fa_assembly.RAST.CDS.39 and bin19.fa_assembly.RAST.CDS.1154_mRNA and bin19.fa_assembly.RAST.CDS.1154
   Rhea 14720; KEGG R01826; MetaNetX MNXR97218

8. 2-Dehydro-3-deoxy-D-arabino-heptonate 7-phosphate phosphate-lyase (cyclyzing), EC 4.2.3.4
   DAHP -> Phosphate + 5-Dehydroquinate  (cytosol)
   Genes: bin19.fa_assembly.RAST.CDS.38 and bin19.fa_assembly.RAST.CDS.38_mRNA
   Rhea 21971, 21969; KEGG R03083; MetaNetX MNXR97447

9. L-arogenate:NAD+ oxidoreductase, EC 1.3.1.43, 1.3.1.79
   NAD + Pretyrosine -> NADH + CO2 + L-Tyrosine  (cytosol)
   Genes: bin19.fa_assembly.RAST.CDS.1153 and bin19.fa_assembly.RAST.CDS.1153_mRNA
   Rhea 12257; KEGG R00732; MetaNetX MNXR106658

Subsystem: Phenylalanine, tyrosine and tryptophan biosynthesis